AGORA2 Campylobacter jejuni subsp jejuni 1893: Tryptophan metabolism
Organism: Campylobacter jejuni subsp jejuni 1893
13 reactions and 17 genes.

1. 2-Aminomuconate Reductase, EC 1.5.1.-
   2-aminomuconate(2-) + Water + proton + Nicotinamide adenine dinucleotide phosphate - reduced -> 2-oxoadipate(2-) + Nicotinamide adenine dinucleotide phosphate + Ammonium  (cytosol)
   Genes: WP_002851452.1

2. anthranilate synthase, EC 4.1.3.27
   chorismate + L-glutamine -> anthranilate + L-glutamate + proton + Pyruvate  (cytosol)
   Genes: 889234.3.728_1.peg or 889234.3.729_2_5.peg

3. anthranilate phosphoribosyltransferase, EC 2.4.2.18
   anthranilate + 5-Phospho-alpha-D-ribose 1-diphosphate -> Diphosphate + N-(5-Phospho-D-ribosyl)anthranilate  (cytosol)
   Genes: 889234.3.729_2_5.peg

4. phosphoribosylanthranilate isomerase, EC 5.3.1.24
   N-(5-Phospho-D-ribosyl)anthranilate <-> 1-(2-Carboxyphenylamino)-1-deoxy-D-ribulose 5-phosphate  (cytosol)
   Genes: 889234.3.730_6.peg

5. indole-3-glycerol-phosphate synthase, EC 4.1.1.48
   1-(2-Carboxyphenylamino)-1-deoxy-D-ribulose 5-phosphate + proton -> C-(3-Indolyl)-glycerol 3-phosphate + Carbon dioxide + Water  (cytosol)
   Genes: 889234.3.122_9.peg

6. tryptophan synthase (indoleglycerol phosphate), EC 4.2.1.20
   C-(3-Indolyl)-glycerol 3-phosphate + L-serine -> Glyceraldehyde 3-phosphate + Water + L-tryptophan  (cytosol)
   Genes: 889234.3.731_11.peg or 889234.3.732_10.peg

7. (1S,2R)-1-C-(indol-3-yl)glycerol 3-phosphate, EC 4.2.1.20
   C-(3-Indolyl)-glycerol 3-phosphate <-> Glyceraldehyde 3-phosphate + Indole  (cytosol)
   Genes: (CJE79_RS04870 and CJE79_RS04865) or CJE79_RS01470

8. tryptophan synthase (indole), EC 4.2.1.122, 4.2.1.20
   Indole + L-serine -> Water + L-tryptophan  (cytosol)
   Genes: (CJE79_RS04870 and CJE79_RS04865) or CJE79_RS01470

9. anthranilate synthase 2, EC 4.1.3.27
   chorismate + Ammonium -> anthranilate + Water + proton + Pyruvate  (cytosol)
   Genes: CJE79_RS04880 and CJE79_RS04885

10. 5-(2-Formylethyl)-4,6-dihydroxypicolinate: NADP+ Oxidoreductase
   5-(beta-Formylethyl)-4,6-dihydroxypicolinate + Water + Nicotinamide adenine dinucleotide phosphate <-> 5-(beta-Carboxyethyl)-4,6-dihydroxypicolinate + 2 proton + Nicotinamide adenine dinucleotide phosphate - reduced  (cytosol)
   Genes: WP_002868665.1 or CJE79_RS04995

11. 5-(2-Formylethyl)-4,6-dihydroxypicolinate: NAD+ Oxidoreductase
   5-(beta-Formylethyl)-4,6-dihydroxypicolinate + Water + Nicotinamide adenine dinucleotide <-> 5-(beta-Carboxyethyl)-4,6-dihydroxypicolinate + 2 proton + Nicotinamide adenine dinucleotide - reduced  (cytosol)
   Genes: WP_002868665.1 or CJE79_RS04995

12. Catalase, EC 1.11.1.6
   2 3-hydroxyanthranilate + 4 O2 -> Cinnavalininate + 2 Hydrogen peroxide + 4 proton + 2 superoxide  (cytosol)
   Genes: CJE79_RS03125 or WP_002868474.1

13. Picolinic Acid Decarboxylase, EC 4.1.1.45
   cis,cis-2-amino-3-(3-oxoprop-1-enyl)but-2-enedioate + proton -> 2-aminomuconate 6-semialdehyde(1-) + Carbon dioxide  (cytosol)
   Genes: WP_002853265.1

Genes: WP_002851452.1, 889234.3.729_2_5.peg, 889234.3.728_1.peg, CJE79_RS04880, CJE79_RS04885, WP_002868665.1, CJE79_RS04995, CJE79_RS03125, WP_002868474.1, 889234.3.122_9.peg, WP_002853265.1, 889234.3.730_6.peg, 889234.3.731_11.peg, 889234.3.732_10.peg, CJE79_RS04870, CJE79_RS04865, CJE79_RS01470